One subsystem of 1262930.0 (lanl/friendlyNets), a genome-scale metabolic model of Prevotella sp. CAG:5226: 7 reactions and 4 genes.
The model file names no subsystems; reactions are grouped by the subsystem or pathway that their identifiers have in BiGG, VMH, KEGG or MetaCyc, so a group may be only a fragment of its pathway.

1. 3-oxo-glutaryl-[acp] methyl ester synthase
   Malonyl-acp-methyl-ester + Malonyl-acyl-carrierprotein- ⇌ CO2 + ACP + 3-Ketoglutaryl-ACP-methyl-ester  (cytosol)
   Genes: CDA44886.1

2. 3-oxo-glutaryl-[acp] methyl ester reductase, EC 1.1.1.100
   3-Ketoglutaryl-ACP-methyl-ester + NADPH + H+ ⇌ 3-Hydroxyglutaryl-ACP-methyl-ester + NADP  (cytosol)
   Genes: CDA42019.1

3. RXN-11477, EC 4.2.1.59
   3-Hydroxyglutaryl-ACP-methyl-ester → H2O + Enoylglutaryl-ACP-methyl-esters  (cytosol)
   Genes: CDA44498.1

4. RXN-11478, EC 1.3.1.10
   Enoylglutaryl-ACP-methyl-esters + NADPH + H+ ⇌ Glutaryl-ACP-methyl-esters + NADP  (cytosol)
   Genes: CDA45349.1

5. 3-oxo-pimeloyl-[acp] methyl ester reductase, EC 1.1.1.100
   3-Ketopimeloyl-ACP-methyl-esters + NADPH + H+ ⇌ NADP + 3-hydroxypimeloyl-ACP-methyl-esters  (cytosol)
   Genes: CDA42019.1

6. RXN-11481, EC 4.2.1.59
   3-hydroxypimeloyl-ACP-methyl-esters → H2O + Enoylpimeloyl-ACP-methyl-esters  (cytosol)
   Genes: CDA44498.1

7. RXN-11482, EC 1.3.1.10
   Enoylpimeloyl-ACP-methyl-esters + NADPH + H+ ⇌ O-[S-(6-methoxycarbonylhexanoyl)pantetheine-4'-phosphoryl]-L-serine(1-) residue + NADP  (cytosol)
   Genes: CDA45349.1

Subsystem: biotin biosynthesis I